I46 (AGStecher/OMM12-Resource): methylsalicylate degradation
Organism: [Clostridium] innocuum
7 reactions and 1 gene.

1. Retinyl-palmitate palmitohydrolase (rxn01702_c0), EC 3.1.1.1
   H2O + Retinol palmitate <=> H+ + Palmitate + Retinol  (cytosol)
   Genes: QQR28098_1

2. cocaine benzoylhydrolase (rxn04559_c0), EC 3.1.1.1
   H2O + Cocaine <=> H+ + Benzoate + Methyl ecgonine  (cytosol)
   Genes: QQR28098_1

3. Lidocaine amidohydrolase (rxn11828_c0), EC 3.1.1.1
   H2O + Lidocaine <=> H+ + 2,6-DMA + N,N-Diethylglycine  (cytosol)
   Genes: QQR28098_1

4. Monoethylglycinexylidide amidohydrolase (rxn12033_c0), EC 3.1.1.1
   H2O + Monoethylglycinexylidide <=> H+ + 2,6-DMA + N-Ethylglycine  (cytosol)
   Genes: QQR28098_1

5. capecitabine hydrolase (rxn12023_c0), EC 3.1.1.1
   H2O + Capecitabine => CO2 + 5'-Deoxy-5-fluorocytidine + 1-Pentanol  (cytosol)
   Genes: QQR28098_1

6. rxn12028 (rxn12028_c0), EC 3.1.1.1
   H2O + Irinotecan <=> H+ + SN-38 + 1,4'-Bipiperidine-1'-carboxylic acid  (cytosol)
   Genes: QQR28098_1

7. rxn12030 (rxn12030_c0), EC 3.1.1.1
   H2O + NPC <=> H+ + SN-38 + 4-Amino-1-piperidinecarboxylic acid  (cytosol)
   Genes: QQR28098_1